Cardiolipin Biosynthesis CL(16:0/18:2(9Z,12Z)/22:0/22:0) (SMP0081144, PW082160)

Organism: Arabidopsis thaliana
Category: Metabolite Pathway / Metabolic

Reactions:
1. NADH + Dihydroxyacetone phosphate + Hydrogen Ion => NAD + Glycerol 3-phosphate; catalysed by Glycerol-3-phosphate dehydrogenase [NAD(+)], chloroplastic (DHAPRD)
2. Palmityl-CoA + Glycerol 3-phosphate => Coenzyme A + LPA(16:0/0:0); catalysed by glycerol-3-phosphate acyltransferase 1 (GPAT1)
3. Linoleoyl-CoA + LPA(16:0/0:0) => Coenzyme A + PA(16:0/18:2(9Z,12Z)); catalysed by 1-acyl-sn-glycerol-3-phosphate acyltransferase 3 (LPAT3)
4. Transport: PA(16:0/18:2(9Z,12Z)) [Mitochondrial Outer Membrane] => PA(16:0/18:2(9Z,12Z)) [Mitochondrial Inner Membrane]
5. Cytidine triphosphate + PA(16:0/18:2(9Z,12Z)) => CDP-DG(16:0/18:2(9Z,12Z)) + Pyrophosphate; catalysed by Phosphatidate cytidylyltransferase 1 (CDS1); EC 2.7.7.41
6. CDP-DG(16:0/18:2(9Z,12Z)) + Glycerol 3-phosphate => Cytidine monophosphate + PGP(16:0/18:2(9Z,12Z)); catalysed by CDP-diacylglycerol--glycerol-3-phosphate 3-phosphatidyltransferase 1, chloroplastic (PGP1); EC 2.7.8.5
7. Water + PGP(16:0/18:2(9Z,12Z)) => PG(16:0/18:2(9Z,12Z)) + Phosphate; catalysed by Putative dual specificity protein phosphatase DSP8 (AT2G35680)
8. PG(16:0/18:2(9Z,12Z)) + CDP-DG(22:0/22:0) => Cytidine monophosphate + CL(16:0/18:2(9Z,12Z)/22:0/22:0); catalysed by Cardiolipin synthase (CMP-forming), mitochondrial (CLS)

Linked pathways:
Glycolysis via Dihydroxyacetone phosphate

Proteins:
Cardiolipin synthase (CMP-forming), mitochondrial (CLS, Q93YW7); Phosphatidate cytidylyltransferase 1 (CDS1, O04928); 1-acyl-sn-glycerol-3-phosphate acyltransferase 3 (LPAT3, Q9SYC8); Putative dual specificity protein phosphatase DSP8 (AT2G35680, Q9ZQP1); glycerol-3-phosphate acyltransferase 1 (GPAT1, Q9SHJ5); CDP-diacylglycerol--glycerol-3-phosphate 3-phosphatidyltransferase 1, chloroplastic (PGP1, O80952); Glycerol-3-phosphate dehydrogenase [NAD(+)] 1, chloroplastic (DHAPRD, Q9SCX9)

Metabolites:
CDP-DG(16:0/18:2(9Z,12Z)); CDP-DG(22:0/22:0); CL(16:0/18:2(9Z,12Z)/22:0/22:0); Coenzyme A; Cytidine monophosphate; Cytidine triphosphate; Dihydroxyacetone phosphate; Glycerol 3-phosphate; Hydrogen Ion; LPA(16:0/0:0); Linoleoyl-CoA; NAD; NADH; PA(16:0/18:2(9Z,12Z)); PG(16:0/18:2(9Z,12Z)); PGP(16:0/18:2(9Z,12Z)); Palmityl-CoA; Phosphate; Pyrophosphate; Water

Description:
Cardiolipin (CL) is an important component of the inner mitochondrial membrane, and it is essential for the optimal function of numerous enzymes that are involved in mitochondrial energy metabolism (Wikipedia). Cardiolipin biosynthesis occurs mainly in the mitochondria. All membrane-localized enzymes are coloured dark green in the image. First, dihydroxyacetone phosphate (or glycerone phosphate) from glycolysis is used by the chloroplastic enzyme glycerol-3-phosphate dehydrogenase [NAD(+)] to synthesize sn-glycerol 3-phosphate. Second, the mitochondrial enzyme glycerol-3-phosphate acyltransferase esterifies an acyl-group to the sn-1 position of sn-glycerol 3-phosphate to form 1-acyl-sn-glycerol 3-phosphate (lysophosphatidic acid or LPA). Third, the enzyme 1-acyl-sn-glycerol-3-phosphate acyltransferase converts LPA into phosphatidic acid (PA or 1,2-diacyl-sn-glycerol 3-phosphate) by esterifying an acyl-group to the sn-2 position of the glycerol backbone. PA is then transferred to the inner mitochondrial membrane to continue cardiolipin synthesis. Fourth, magnesium-dependent phosphatidate cytidylyltransferase catalyzes the conversion of PA into CDP-diacylglycerol. Fifth, CDP-diacylglycerol--glycerol-3-phosphate 3-phosphatidyltransferase synthesizes phosphatidylglycerophosphate (PGP). Sixth, phosphatidylglycerophosphatase and protein-tyrosine phosphatase dephosphorylates PGP to form phosphatidylglycerol (PG). Last, cardiolipin synthase catalyzes the synthesis of cardiolipin by transferring a phosphatidyl group from a second CDP-diacylglycerol to PG. It requires a divalent metal cation cofactor.

References:
PMID 22409430, PMID 22303259, PMID 9628582, PMID 27862469, PMID 14593172, PMID 12897259, PMID 11130712, PMID 14993207, PMID 9085581, PMID 12068104, PMID 10617197